A KEGG organism pathway
Organism: Staphylococcus aureus subsp. aureus TW20 (MRSA) (Prokaryotes > Bacteria > Bacilli > Staphylococcus)
Genes are placed on KEGG's reference pathway by orthology. The organism may not use every step.

Interactions and regulation (reference wiring, genes placed by orthology):
- Orthophosphate is linked to phoR (relation type not given).
- phoR activates phoP by phosphorylation.
- phoP induces expression of phoB.
- Potassium cation activates kdpD.
- kdpD activates kdpE by phosphorylation.
- kdpE induces expression of kdpA, kdpB and kdpC.
- SATW20_13230 [desK] activates SATW20_13240 [desR] by phosphorylation.
- vraS activates vraR by phosphorylation.
- Oxygen is linked to srrB (relation type not given).
- srrB activates srrA by phosphorylation.
- srrA induces expression of ctaA.
- yycG activates yycF by phosphorylation.
- Oxygen is linked to nreB (relation type not given).
- nreB activates nreC by phosphorylation.
- nreC induces expression of narT, nreA, nreB, nreC, narG, narH, narJ and narI.
- Bacitracin is linked to the complex of SATW20_27600 [braE] + SATW20_27610 [braD] (relation type not given).
- saeS activates saeR by phosphorylation.
- Colistin sulfate/Polymyxin B is linked to the complex of vraF + vraG (relation type not given).
- arlS activates arlR by phosphorylation.
- lytS activates lytR by phosphorylation.
- lytR induces expression of lrgA and lrgB.
- agrD is linked to agrC via AIP-1/AIP-2/AIP-3.
- agrC activates agrA by phosphorylation.
- D-Glucose 6-phosphate is linked to the complex of SATW20_02250 [hptA] + SATW20_02240 [hptS] (relation type not given).
- SATW20_02240 [hptS] activates SATW20_02230 [hptR] by phosphorylation.
- SATW20_02230 [hptR] induces expression of uhpT.
- SATW20_27600 [braE] activates SATW20_27620 [braS].
- SATW20_27620 [braS] activates SATW20_27630 [braR] by phosphorylation.
- SATW20_27630 [braR] induces expression of SATW20_27610 [braD], SATW20_27600 [braE], vraD and vraE.
- vraG activates graS.
- graS activates graR by phosphorylation.
- graR induces expression of mprF, vraF, vraG, dltA, dltB, dltC and dltD.

Genes:
- phoR (SATW20_16820): alkaline phosphatase synthesis sensor protein PhoR [K07636; EC 2.7.13.3]
- phoP (SATW20_16830): alkaline phosphatase synthesis transcriptional regulatory protein PhoP [K07658]
- phoB (SATW20_27650): alkaline phosphatase III precursor [K01077; EC 3.1.3.1]
- SATW20_13880: phosphate-binding lipoprotein [K02040]
- htrA1 (SATW20_17180): putative protease [K04771; EC 3.4.21.107]
- kdpD (SATW20_22180): sensor kinase protein [K07646; EC 2.7.13.3]
- kdpE (SATW20_22190): response regulator protein [K07667]
- kdpA (SATW20_22170): putative potassium-transporting ATPase a chain [K01546]
- kdpB (SATW20_22160): putative potassium-transporting ATPase B chain [K01547; EC 7.2.2.6]
- kdpC (SATW20_22150): putative potassium-transporting ATPase C chain [K01548]
- srrB (SATW20_14890): sensor kinase SrrB [K07651; EC 2.7.13.3]
- srrA (SATW20_14900): transcriptional regulatory protein SrrA [K07775]
- ctaA (SATW20_11100): putative heme A synthase [K02259; EC 1.17.99.9]
- yycG (SATW20_00190): transcriptional regulatory protein WalK [K07652; EC 2.7.13.3]
- yycF (SATW20_00180): transcriptional regulatory protein WalR [K07668]
- dnaA (SATW20_00010): chromosomal replication initiator protein DnaA [K02313]
- saeS (SATW20_07800): histidine kinase protein SaeS [K10681; EC 2.7.13.3]
- saeR (SATW20_07810): response regulator SaeR [K10682]
- vraD (SATW20_28360): ABC transporter ATP-binding protein [K11631]
- vraE (SATW20_28370): ABC transporter permease protein [K11632]
- SATW20_27600: putative membrane protein [K19084]
- SATW20_27610: ABC transporter ATP-binding protein [K19083]
- SATW20_27620: sensor kinase protein [K19081; EC 2.7.13.3]
- SATW20_27630: response regulator protein [K19082]
- vraG (SATW20_07370): putative ABC transporter permease [K19080]
- vraF (SATW20_07360): putative ABC transporter protein [K19079]
- graS (SATW20_07350): sensor histidine kinase GraS [K19077; EC 2.7.13.3]
- graR (SATW20_07340): response regulator protein GraR [K19078]
- dltA (SATW20_09320): D-alanine-D-alanyl carrier protein ligase [K03367; EC 6.1.1.13]
- dltB (SATW20_09330): putative activated D-alanine transport protein [K03739]
- dltC (SATW20_09340): D-alanyl carrier protein [K14188; EC 6.1.1.13]
- dltD (SATW20_09350): putative lipoteichoic acid biosynthesis protein [K03740]
- mprF (SATW20_13600): putative membrane protein [K14205; EC 2.3.2.3]
- arlS (SATW20_14150): signal transduction histidine-protein kinase ArlS [K18940; EC 2.7.13.3]
- arlR (SATW20_14160): response regulator ArlR [K18941]
- SATW20_18200: lantibiotic precursor [K20482]
- SATW20_18201: lantibiotic precursor [K20482]
- SATW20_18180: lantibiotic biosynthesis protein [K20484; EC 3.13.2.4]
- SATW20_18160: lantibiotic leader peptide-processing serine protease [K20486; EC 3.4.21.-]
- SATW20_18150: lantibiotic immunity protein [K20490]
- SATW20_18140: lantibiotic immunity protein [K20491]
- SATW20_18130: lantibiotic immunity protein [K20494]
- SATW20_09530: conserved hypothetical protein [K06347]
- SATW20_16930: NAD-dependent malic enzyme [K00027; EC 1.1.1.38]
- lytS (SATW20_02620): autolysin sensor kinase protein [K07704; EC 2.7.13.3]
- lytR (SATW20_02630): autolysin response regulator protein [K07705]
- lrgA (SATW20_02640): holin-like protein [K05338]
- lrgB (SATW20_02650): holin-like protein [K05339]
- agrB (SATW20_20190): putative autoinducer processing protein [K07813]
- agrD (SATW20_20200): autoinducer peptide precursor [K07800]
- agrC (SATW20_20210): autoinducer sensor AgrC [K07706; EC 2.7.13.3]
- agrA (SATW20_20220): accessory gene regulator protein A [K07707]
- narG (SATW20_25270): nitrate reductase alpha chain [K00370; EC 1.7.5.1, 1.7.99.-]
- narH (SATW20_25260): nitrate reductase beta chain [K00371; EC 1.7.5.1, 1.7.99.-]
- narI (SATW20_25240): putative nitrate reductase gamma chain [K00374; EC 1.7.5.1, 1.7.99.-]
- narJ (SATW20_25250): respiratory nitrate reductase delta chain [K00373]
- uhpT (SATW20_02220): putative sugar phosphate transport protein [K07784]
- SATW20_13230: sensor kinase protein [K07778; EC 2.7.13.3]
- SATW20_13240: response regulator protein [K07693]
- vraS (SATW20_18790): histidine kinase sensor VraS [K07681; EC 2.7.13.3]
- vraR (SATW20_18780): response regulator VraR [K07694]
- nreB (SATW20_25220): roxygen sensor histidine kinase NreB [K07683; EC 2.7.13.3]
- nreC (SATW20_25210): oxygen regulatory protein NreC [K07696]
- nreA (SATW20_25230): hypothetical protein [K10851]
- narT (SATW20_25180): nitrite transport protein [K10850]
- glnA (SATW20_13020): glutamine synthetase [K01915; EC 6.3.1.2]
- thl (SATW20_04220): acetyl-CoA acetyltransferase [K00626; EC 2.3.1.9]
- SATW20_06450: putative ketoacyl-CoA thiolase [K00626; EC 2.3.1.9]
- SATW20_02250: putative lipoprotein [K25211]
- SATW20_02240: putative sensor kinase protein [K25212; EC 2.7.13.3]
- SATW20_02230: putative response regulator [K25213]
- SATW20_10810: putative cytochrome ubiquinol oxidase [K00425; EC 7.1.1.7]
- SATW20_10820: putative membrane protein [K00426; EC 7.1.1.7]
- SATW20_18750: low molecular weight phosphotyrosine proteinphosphatase [K25307; EC 3.1.3.48]
- capP (SATW20_01750): capsular polysaccharide synthesis enzyme [K01791; EC 5.1.3.14]
- mnaA (SATW20_22490): UDP-GlcNAc 2-epimerase [K01791; EC 5.1.3.14]
- capO (SATW20_01740): capsular polysaccharide synthesis enzyme [K02472; EC 1.1.1.336]

This pathway is Two-component system - Staphylococcus aureus subsp. aureus TW20 (MRSA).
KEGG pathway suw02020
Class: Environmental Information Processing > Signal transduction
